AGORA2 Clostridioides difficile BI1: Transport, extracellular (part 2 of 2)
Organism: Clostridioides difficile BI1
183 reactions and 203 genes.

87. Glycine Reversible Transport via Proton Symport
   Glycine [extracellular space] + proton [extracellular space] <-> Glycine [cytosol] + proton [cytosol]

88. H2O Transport via Diffusion
   Water [extracellular space] <-> Water [cytosol]

89. hydrogen transport
   Hydrogen [cytosol] <-> Hydrogen [extracellular space]

90. Heme transport via ABC system, EC 3.6.3.41
   ATP [cytosol] + Water [cytosol] + Protoheme [extracellular space] -> ADP [cytosol] + proton [cytosol] + Protoheme [cytosol] + hydrogenphosphate [cytosol]

91. hexanesulfonate transport via ABC system
   ATP [cytosol] + Water [cytosol] + hexanesulfonate [extracellular space] -> ADP [cytosol] + proton [cytosol] + hexanesulfonate [cytosol] + hydrogenphosphate [cytosol]
   Genes: (CDBI1_14355 or CDBI1_11435 or CDBI1_06930) and (CDBI1_14360 or CDBI1_06925 or CDBI1_04485) and (CDBI1_06920 or CDBI1_14365)

92. Mercury (Hg+2) ABC transporter
   ATP [cytosol] + Water [cytosol] + Hg2+ [cytosol] -> ADP [cytosol] + proton [cytosol] + Hg2+ [extracellular space] + hydrogenphosphate [cytosol]
   Genes: CDBI1_02745 or CDBI1_08060 or CDBI1_13855

93. L-histidine reversible transport via proton symport
   proton [extracellular space] + L-histidine [extracellular space] <-> proton [cytosol] + L-histidine [cytosol]

94. hydroxyphenylacetate transport in via proton symporter
   4-hydroxyphenylacetate [extracellular space] + proton [extracellular space] <-> 4-hydroxyphenylacetate [cytosol] + proton [cytosol]

95. Hypoxanthine Transport
   Hypoxanthine [extracellular space] <-> Hypoxanthine [cytosol]
   Genes: CDBI1_13165 or CDBI1_10190

96. L-isoleucine reversible transport via proton symport
   proton [extracellular space] + L-isoleucine [extracellular space] <-> proton [cytosol] + L-isoleucine [cytosol]
   Genes: CDBI1_05745 or CDBI1_03995 or CDBI1_05750 or CDBI1_13155

97. Indole-3-propionate transport via proton symport reversible
   proton [extracellular space] + Indole-3-propionate [extracellular space] <-> proton [cytosol] + Indole-3-propionate [cytosol]

98. isethionate transport via ABC system
   ATP [cytosol] + Water [cytosol] + Isethionic acid [extracellular space] -> ADP [cytosol] + proton [cytosol] + Isethionic acid [cytosol] + hydrogenphosphate [cytosol]
   Genes: (CDBI1_11435 or CDBI1_06930 or CDBI1_14355) and (CDBI1_04485 or CDBI1_14360 or CDBI1_06925) and (CDBI1_14365 or CDBI1_06920)

99. Isobutyrate transport via proton symport
   proton [extracellular space] + Isobutyrate, 2-Methylpropanoate [extracellular space] <-> proton [cytosol] + Isobutyrate, 2-Methylpropanoate [cytosol]

100. Isocaproate transport via proton symport
   proton [extracellular space] + Isocaproate [extracellular space] <-> proton [cytosol] + Isocaproate [cytosol]

101. Isovalerate transport via proton symport
   proton [extracellular space] + Isovalerate, 3-Methylbutanoate [extracellular space] <-> proton [cytosol] + Isovalerate, 3-Methylbutanoate [cytosol]

102. Lactose transport via proton symport
   proton [extracellular space] + Lactose [extracellular space] <-> proton [cytosol] + Lactose [cytosol]
   Genes: CDBI1_10690

103. L-cysteate transport via ABC system
   L-cysteate(1-) [extracellular space] + ATP [cytosol] + Water [cytosol] -> L-cysteate(1-) [cytosol] + ADP [cytosol] + proton [cytosol] + hydrogenphosphate [cytosol]
   Genes: (CDBI1_06925 or CDBI1_14360 or CDBI1_04485) and (CDBI1_06920 or CDBI1_14365) and (CDBI1_11435 or CDBI1_06930 or CDBI1_14355)

104. L-leucine reversible transport via proton symport
   proton [extracellular space] + L-leucine [extracellular space] <-> proton [cytosol] + L-leucine [cytosol]
   Genes: CDBI1_03995 or CDBI1_05745 or CDBI1_13155 or CDBI1_05750

105. L-lysine reversible transport via proton symport
   proton [extracellular space] + L-lysine [extracellular space] <-> proton [cytosol] + L-lysine [cytosol]

106. maltohexaose transport via ABC system
   ATP [cytosol] + Water [cytosol] + Maltohexaose [extracellular space] -> ADP [cytosol] + proton [cytosol] + Maltohexaose [cytosol] + hydrogenphosphate [cytosol]
   Genes: CDBI1_16595

107. Maltotriose transport via ABC system, EC 3.6.3
   ATP [cytosol] + Water [cytosol] + maltotriose [extracellular space] -> ADP [cytosol] + proton [cytosol] + maltotriose [cytosol] + hydrogenphosphate [cytosol]
   Genes: unknown genes and CDBI1_16595 and unknown gene

108. maltose transport via ABC system, EC 3.6.3.19
   ATP [cytosol] + Water [cytosol] + Maltose [extracellular space] -> ADP [cytosol] + proton [cytosol] + Maltose [cytosol] + hydrogenphosphate [cytosol]
   Genes: CDBI1_16595 or (CDBI1_16595 or CDBI1_11940)

109. maltose transport via PEP:Pyr PTS
   Maltose [extracellular space] + Phosphoenolpyruvate [cytosol] -> Maltose 6-phosphate [cytosol] + Pyruvate [cytosol]
   Genes: unknown gene and (CDBI1_14570 or CDBI1_12205 or CDBI1_06135) and (CDBI1_06135 or CDBI1_12205 or CDBI1_14570) and CDBI1_13425

110. D-mannose transport via PEP:Pyr PTS
   D-Mannose [extracellular space] + Phosphoenolpyruvate [cytosol] -> D-Mannose 6-phosphate [cytosol] + Pyruvate [cytosol]
   Genes: (CDBI1_02325 or CDBI1_04900 or CDBI1_16060 or CDBI1_01545) or (unknown gene and (CDBI1_04880 or CDBI1_02310 or CDBI1_16070 or CDBI1_01520) and (CDBI1_16065 or CDBI1_02320 or CDBI1_04895 or CDBI1_01540) and CDBI1_13425 and (CDBI1_01525 or CDBI1_02315 or CDBI1_16075 or CDBI1_04890 or CDBI1_01535))

111. L-methionyl-L-alanine transport via ABC system
   ATP [cytosol] + Water [cytosol] + L-methionyl-L-alanine [extracellular space] -> ADP [cytosol] + proton [cytosol] + L-methionyl-L-alanine [cytosol] + hydrogenphosphate [cytosol]
   Genes: (CDBI1_12990 or CDBI1_04130) or (CDBI1_04115 or CDBI1_13010) or (CDBI1_04125 or CDBI1_12995) or (CDBI1_13000 or CDBI1_04120)

112. D-methionine transport via ABC system
   ATP [cytosol] + Water [cytosol] + D-Methionine [extracellular space] -> ADP [cytosol] + proton [cytosol] + D-Methionine [cytosol] + hydrogenphosphate [cytosol]
   Genes: unknown gene and (CDBI1_06970 or CDBI1_08140) and CDBI1_06965

113. L-methionine S-oxide transport via ABC system
   ATP [cytosol] + Water [cytosol] + L-Methionine Sulfoxide [extracellular space] -> ADP [cytosol] + proton [cytosol] + L-Methionine Sulfoxide [cytosol] + hydrogenphosphate [cytosol]
   Genes: CDBI1_06965 and (CDBI1_08140 or CDBI1_06970) and unknown gene

114. L-methionine R-oxide transport via ABC system
   ATP [cytosol] + Water [cytosol] + L-methionine-R-sulfoxide [extracellular space] -> ADP [cytosol] + proton [cytosol] + L-methionine-R-sulfoxide [cytosol] + hydrogenphosphate [cytosol]
   Genes: CDBI1_06965 and (CDBI1_06970 or CDBI1_08140) and unknown gene

115. L-methionine reversible transport via proton symport
   proton [extracellular space] + L-methionine [extracellular space] <-> proton [cytosol] + L-methionine [cytosol]

116. Menaquinone secretion (menaquinone 7)
   Menaquinone 7 [extracellular space] -> Menaquinone 7 [cytosol]

117. mannitol transport via PEP:Pyr PTS
   D-Mannitol [extracellular space] + Phosphoenolpyruvate [cytosol] -> D-Mannitol 1-phosphate [cytosol] + Pyruvate [cytosol]
   Genes: CDBI1_11275 and (CDBI1_17960 or CDBI1_11265) and (CDBI1_11270 or CDBI1_11275) and CDBI1_13425 and unknown gene

118. manganese transport in via proton symport
   proton [extracellular space] + Mn2+ [extracellular space] -> proton [cytosol] + Mn2+ [cytosol]

119. molybdate transport via ABC system, EC 3.6.3.29
   ATP [cytosol] + Water [cytosol] + Molybdate [extracellular space] -> ADP [cytosol] + proton [cytosol] + Molybdate [cytosol] + hydrogenphosphate [cytosol]
   Genes: CDBI1_04185

120. MOPS transport via ABC system
   ATP [cytosol] + Water [cytosol] + 3-(n-Morpholino)Propanesulfonic Acid [extracellular space] -> ADP [cytosol] + proton [cytosol] + 3-(n-Morpholino)Propanesulfonic Acid [cytosol] + hydrogenphosphate [cytosol]
   Genes: (CDBI1_14355 or CDBI1_11435 or CDBI1_06930) and (CDBI1_04485 or CDBI1_06925 or CDBI1_14360) and (CDBI1_14365 or CDBI1_06920)

121. methanesulfonate transport via ABC system (periplasm)
   ATP [cytosol] + Water [cytosol] + methanesulfonate [extracellular space] -> ADP [cytosol] + proton [cytosol] + methanesulfonate [cytosol] + hydrogenphosphate [cytosol]
   Genes: (CDBI1_11435 or CDBI1_06930 or CDBI1_14355) and (CDBI1_06925 or CDBI1_14360 or CDBI1_04485) and (CDBI1_14365 or CDBI1_06920)

122. Uptake of Nicotinic Acid
   Nicotinate [extracellular space] -> Nicotinate [cytosol]
   Genes: 699034.5.2255.peg

123. sodium transport out via proton antiport
   proton [extracellular space] + Sodium [cytosol] -> proton [cytosol] + Sodium [extracellular space]
   Genes: (CDBI1_08150 or CDBI1_10165 or CDBI1_12985) or ((CDBI1_12985 or CDBI1_10165 or CDBI1_08150) and CDBI1_02085)

124. Transport of Ammonium ion, EC 3.2.1.18
   Ammonium [extracellular space] <-> Ammonium [cytosol]

125. O2 transport in via diffusion
   O2 [extracellular space] -> O2 [cytosol]

126. phenylacetate transport in via proton symporter
   proton [extracellular space] + phenylacetate [extracellular space] <-> proton [cytosol] + phenylacetate [cytosol]

127. Lead (Pb+2) ABC transporter
   ATP [cytosol] + Water [cytosol] + Lead [cytosol] -> ADP [cytosol] + proton [cytosol] + Lead [extracellular space] + hydrogenphosphate [cytosol]
   Genes: CDBI1_08060 or CDBI1_02745 or CDBI1_13855

128. p-cresol transport via proton symport
   proton [extracellular space] + p-Cresol [extracellular space] <-> proton [cytosol] + p-Cresol [cytosol]

129. L-phenylalanine reversible transport via proton symport
   proton [extracellular space] + L-phenylalanine [extracellular space] <-> proton [cytosol] + L-phenylalanine [cytosol]

130. Phenylpyruvate transport in via proton symport reversible
   proton [extracellular space] + keto-phenylpyruvate [extracellular space] <-> proton [cytosol] + keto-phenylpyruvate [cytosol]

131. phosphate transport via ABC system, EC 3.6.3.27
   ATP [cytosol] + Water [cytosol] + hydrogenphosphate [extracellular space] -> ADP [cytosol] + proton [cytosol] + 2 hydrogenphosphate [cytosol]
   Genes: CDBI1_16020 and CDBI1_15980 and CDBI1_15975 and CDBI1_15970

132. PIt7ir
   3 Sodium [extracellular space] + hydrogenphosphate [extracellular space] -> 3 Sodium [cytosol] + hydrogenphosphate [cytosol]
   Genes: CDBI1_08525 or CDBI1_16110

133. Pantothenate transport via ECF transporter
   ATP [cytosol] + Water [cytosol] + (R)-Pantothenate [extracellular space] -> ADP [cytosol] + proton [cytosol] + hydrogenphosphate [cytosol] + (R)-Pantothenate [cytosol]

134. Propionate transport via proton symport reversible
   proton [cytosol] + Propionate [cytosol] <-> proton [extracellular space] + Propionate [extracellular space]

135. 3-phenylpropionate transport via proton symport, reversible
   proton [extracellular space] + Phenylpropanoate [extracellular space] <-> proton [cytosol] + Phenylpropanoate [cytosol]

136. L-proline transport via ABC system
   ATP [cytosol] + Water [cytosol] + L-proline [extracellular space] -> ADP [cytosol] + proton [cytosol] + hydrogenphosphate [cytosol] + L-proline [cytosol]
   Genes: CDBI1_15740 or CDBI1_04370

137. L-Proline Reversible Transport via Proton Symport
   proton [extracellular space] + L-proline [extracellular space] <-> proton [cytosol] + L-proline [cytosol]

138. Pyridoxamine transport via ECF transporter
   ATP [cytosol] + Water [cytosol] + Pyridoxamine [extracellular space] -> ADP [cytosol] + proton [cytosol] + hydrogenphosphate [cytosol] + Pyridoxamine [cytosol]

139. Pyridoxine transport via ECF transporter
   ATP [cytosol] + Water [cytosol] + Pyridoxine [extracellular space] -> ADP [cytosol] + proton [cytosol] + hydrogenphosphate [cytosol] + Pyridoxine [cytosol]
   Genes: 699034.5.2533_18.peg or 699034.5.395_18.peg

140. riboflavin transport in via proton symport reversible
   proton [extracellular space] + Riboflavin [extracellular space] <-> proton [cytosol] + Riboflavin [cytosol]
   Genes: CDBI1_00805

141. salicin transport via PEP:Pyr PTS
   Phosphoenolpyruvate [cytosol] + Salicin [extracellular space] -> Pyruvate [cytosol] + Salicin 6-phosphate [cytosol]
   Genes: (CDBI1_15040 or CDBI1_15125 or CDBI1_14930 or CDBI1_03930 or CDBI1_01905) and unknown gene and CDBI1_13425 and (CDBI1_01905 or CDBI1_03930 or CDBI1_14930 or CDBI1_15125 or CDBI1_15040) and (CDBI1_01905 or CDBI1_15125 or CDBI1_15040 or CDBI1_03930 or CDBI1_14930)

142. D sorbitol transport via PEPPyr PTS
   Phosphoenolpyruvate [cytosol] + D-glucitol [extracellular space] -> Pyruvate [cytosol] + D-Sorbitol 6-phosphate [cytosol]
   Genes: (CDBI1_03670 or CDBI1_03665 or CDBI1_11730) and CDBI1_13425 and (CDBI1_11735 or CDBI1_03660) and unknown gene and (CDBI1_11715 or CDBI1_03675)

143. D sorbitol transport in via proton symport
   proton [extracellular space] + D-glucitol [extracellular space] <-> proton [cytosol] + D-glucitol [cytosol]

144. L-serine reversible transport via proton symport
   proton [extracellular space] + L-serine [extracellular space] <-> proton [cytosol] + L-serine [cytosol]

145. stachyose transport via ABC system (import)
   ATP [cytosol] + Water [cytosol] + Stachyose [extracellular space] -> ADP [cytosol] + proton [cytosol] + hydrogenphosphate [cytosol] + Stachyose [cytosol]

146. succinate transport via proton symport
   proton [extracellular space] + Succinate [extracellular space] <-> proton [cytosol] + Succinate [cytosol]

147. sucrose transport via PEP:Pyr PTS, EC 2.7.1.69
   Phosphoenolpyruvate [cytosol] + Sucrose [extracellular space] -> Pyruvate [cytosol] + Sucrose 6-phosphate [cytosol]
   Genes: unknown gene and CDBI1_02195 and CDBI1_13425 and CDBI1_02195

148. sulfoacetate transport via ABC system
   ATP [cytosol] + Water [cytosol] + sulfoacetate [extracellular space] -> ADP [cytosol] + proton [cytosol] + hydrogenphosphate [cytosol] + sulfoacetate [cytosol]
   Genes: (CDBI1_14355 or CDBI1_06930 or CDBI1_11435) and (CDBI1_06920 or CDBI1_14365) and (CDBI1_06925 or CDBI1_14360 or CDBI1_04485)

149. sulfate transport via ABC system, EC 3.6.3.25
   ATP [cytosol] + Water [cytosol] + sulfate [extracellular space] -> ADP [cytosol] + proton [cytosol] + hydrogenphosphate [cytosol] + sulfate [cytosol]
   Genes: CDBI1_11165 and unknown genes

150. taurine transport via ABC system, EC 3.6.3.36
   ATP [cytosol] + Water [cytosol] + Taurine [extracellular space] -> ADP [cytosol] + proton [cytosol] + hydrogenphosphate [cytosol] + Taurine [cytosol]
   Genes: (CDBI1_06920 or CDBI1_14365) and (CDBI1_14360 or CDBI1_06925 or CDBI1_04485) and (CDBI1_14355 or CDBI1_11435 or CDBI1_06930)

151. thiamine transport via ABC system
   ATP [cytosol] + Water [cytosol] + Thiamin [extracellular space] -> ADP [cytosol] + proton [cytosol] + hydrogenphosphate [cytosol] + Thiamin [cytosol]
   Genes: 699034.5.1896_24.peg or 699034.5.1924_25.peg or 699034.5.1977_25.peg or 699034.5.1978_43.peg or 699034.5.1979_44.peg

152. Thiamine Transport in via Proton Antiport
   proton [cytosol] + Thiamin [extracellular space] <-> proton [extracellular space] + Thiamin [cytosol]
   Genes: CDBI1_08465

153. L-threonine reversible transport via proton symport
   proton [extracellular space] + L-threonine [extracellular space] <-> proton [cytosol] + L-threonine [cytosol]

154. Trimethylamine transport via proton symport, reversible
   proton [extracellular space] + trimethylamine [extracellular space] <-> proton [cytosol] + trimethylamine [cytosol]

155. trehalose transport via PEP:Pyr PTS, EC 2.7.1.69
   Phosphoenolpyruvate [cytosol] + Trehalose [extracellular space] -> Pyruvate [cytosol] + alpha,alpha-Trehalose 6-phosphate [cytosol]
   Genes: CDBI1_15135 and unknown gene and CDBI1_13425 and CDBI1_15135

156. L-tryptophan reversible transport via proton symport
   proton [extracellular space] + L-tryptophan [extracellular space] <-> proton [cytosol] + L-tryptophan [cytosol]
   Genes: CDBI1_09650

157. L-tyrosine reversible transport via proton symport
   proton [extracellular space] + L-tyrosine [extracellular space] <-> proton [cytosol] + L-tyrosine [cytosol]

158. uracil transport in via proton symport
   proton [extracellular space] + uracil [extracellular space] -> proton [cytosol] + uracil [cytosol]
   Genes: CDBI1_08465 or CDBI1_12610

159. L-valine reversible transport via proton symport
   proton [extracellular space] + L-valine [extracellular space] <-> proton [cytosol] + L-valine [cytosol]
   Genes: CDBI1_13155 or CDBI1_05750 or CDBI1_03995 or CDBI1_05745

160. xanthine transport in via proton symport
   proton [extracellular space] + Xanthine [extracellular space] -> proton [cytosol] + Xanthine [cytosol]
   Genes: 699034.5.2071.peg or 699034.5.2086.peg or 699034.5.2087.peg

161. D-Xylose Reversible Transport
   aldehydo-D-xylose [extracellular space] <-> aldehydo-D-xylose [cytosol]
   Genes: CDBI1_00185

162. Major Facilitator (Mfs) Tcdb:2.A.18.6.3
   L-glutamate [extracellular space] + Sodium [extracellular space] -> L-glutamate [cytosol] + Sodium [cytosol]
   Genes: CDBI1_13110 or CDBI1_10535 or CDBI1_08605

163. Major Facilitator(MFS) TCDB:2.A.1.14.6
   Chloride [extracellular space] <-> Chloride [cytosol]
   Genes: CDBI1_02815 or CDBI1_03085 or CDBI1_02825

164. 7-Aminoclonazepam transport, reversible, hypothetical reaction
   7-Aminoclonazepam [extracellular space] <-> 7-Aminoclonazepam [cytosol]

165. 7-Amino Nitrozepam transport, reversible, hypothetical reaction
   7-Amino Nitrozepam [extracellular space] <-> 7-Amino Nitrozepam [cytosol]

166. Chloramphenicol transport, reversible, hypothetical reaction
   Chloramphenicol [extracellular space] <-> Chloramphenicol [cytosol]

167. Clonazepam transport, reversible, hypothetical reaction
   Clonazepam [extracellular space] <-> Clonazepam [cytosol]

168. Nitrosochloramphenicol transport, reversible, hypothetical reaction
   Nitrosochloramphenicol [extracellular space] <-> Nitrosochloramphenicol [cytosol]

169. Nitrazepam transport, reversible, hypothetical reaction
   Nitrazepam, Benzalin, Neozepam [extracellular space] <-> Nitrazepam, Benzalin, Neozepam [cytosol]

170. Copper transport via ABC system, EC 3.6.3.4
   ATP [cytosol] + Cu2+ [extracellular space] + Water [cytosol] -> ADP [cytosol] + Cu2+ [cytosol] + proton [cytosol] + hydrogenphosphate [cytosol]
   Genes: CDBI1_02745 or CDBI1_08060 or CDBI1_13855

171. Copper export via ATPase, EC 3.6.3, 3.6.3.4
   ATP [cytosol] + Cu2+ [cytosol] + Water [cytosol] -> ADP [cytosol] + Cu2+ [extracellular space] + proton [cytosol] + hydrogenphosphate [cytosol]
   Genes: CDBI1_13855 or CDBI1_02745 or CDBI1_08060

172. H+/K+ Gastric/Non-Gastric P-ATPase And ABC ATPase, EC 3.6.3.10, 3.6.3.12
   ATP [cytosol] + Water [cytosol] + potassium [extracellular space] -> ADP [cytosol] + proton [extracellular space] + potassium [cytosol] + hydrogenphosphate [cytosol]
   Genes: CDBI1_07830 or CDBI1_07825 or CDBI1_07835

173. potassium transport via uniport reversible (facilitated diffusion)
   potassium [extracellular space] <-> potassium [cytosol]

174. potassium proton antiporter irreversible
   proton [extracellular space] + potassium [cytosol] -> proton [cytosol] + potassium [extracellular space]
   Genes: CDBI1_03315 or CDBI1_03320

175. Zinc transport out via antiport
   proton [extracellular space] + potassium [extracellular space] + Zinc [cytosol] <-> proton [cytosol] + potassium [cytosol] + Zinc [extracellular space]

176. magnesium transport via ABC system, EC 3.6.3.2
   ATP [cytosol] + Water [cytosol] + magnesium [extracellular space] -> ADP [cytosol] + proton [cytosol] + magnesium [cytosol] + hydrogenphosphate [cytosol]

177. magnesium transport in/out via permease (no H+)
   magnesium [cytosol] <-> magnesium [extracellular space]
   Genes: CDBI1_09050

178. Putrescine-ABC transport, EC 3.6.3.31
   ATP [cytosol] + Water [cytosol] + Putrescine [extracellular space] -> ADP [cytosol] + proton [cytosol] + hydrogenphosphate [cytosol] + Putrescine [cytosol]
   Genes: CDBI1_04620 and CDBI1_04630 and unknown gene and CDBI1_04625 and unknown genes and (CDBI1_15185 or CDBI1_04615)

179. putrescine excretion (cytosol to extracellular)
   Putrescine [cytosol] -> Putrescine [extracellular space]

180. D-ribose transport out via ABC system
   ATP [cytosol] + Water [cytosol] + D-ribose [cytosol] -> ADP [cytosol] + proton [cytosol] + hydrogenphosphate [cytosol] + D-ribose [extracellular space]
   Genes: (CDBI1_07805 or CDBI1_01610) and unknown gene and (CDBI1_01615 or CDBI1_07810) and (CDBI1_07815 or CDBI1_01605)

181. D-ribose transport via ABC system, EC 3.6.3.17
   ATP [cytosol] + Water [cytosol] + D-ribose [extracellular space] -> ADP [cytosol] + proton [cytosol] + hydrogenphosphate [cytosol] + D-ribose [cytosol]
   Genes: (CDBI1_07805 or CDBI1_01610) and unknown gene and (CDBI1_07810 or CDBI1_01615) and (CDBI1_01605 or CDBI1_07815)

182. spermidine transport via ABC system, EC 3.6.3.31
   ATP [cytosol] + Water [cytosol] + Spermidine [extracellular space] -> ADP [cytosol] + proton [cytosol] + hydrogenphosphate [cytosol] + Spermidine [cytosol]
   Genes: unknown gene and (CDBI1_04615 or CDBI1_15185) and unknown genes and CDBI1_04625 and CDBI1_04630 and CDBI1_04620

183. spermidine excretion (cytosol to extracellular)
   Spermidine [cytosol] -> Spermidine [extracellular space]